Steroid biosynthesis in Rhodotorula toruloides NP11
Subsystem of Rhodosporidium toruloides-GEM_v1.3.0 (ranaabarghout/kinGEMs), a genome-scale metabolic model of Rhodotorula toruloides NP11. It holds 31 reactions and 16 genes.
The model file names no subsystems; reactions are grouped by the subsystem or pathway that their identifiers have in BiGG, VMH, KEGG or MetaCyc, so a group may be only a fragment of its pathway.

- oleoyl-CoA + episterol → CoA + episteryl oleate in the endoplasmic reticulum membrane. acyl-CoA:sterol acyltransferase (oleoyl-CoA:episterol), ER membrane (EC 2.3.1.26), encoded by RHTO_00726. Included by getModelFromHomology
- oleoyl-CoA + ergosterol → CoA + ergosteryl oleate in the endoplasmic reticulum membrane. acyl-CoA:sterol acyltransferase (oleoyl-CoA:ergosterol), ER membrane (EC 2.3.1.26), encoded by RHTO_00726. MetaNetX MNXR119161. Included by getModelFromHomology
- oleoyl-CoA + fecosterol → CoA + fecosteryl oleate in the endoplasmic reticulum membrane. acyl-CoA:sterol acyltransferase (oleoyl-CoA:fecosterol), ER membrane (EC 2.3.1.26), encoded by RHTO_00726. Included by getModelFromHomology
- oleoyl-CoA + lanosterol → CoA + lanosteryl oleate in the endoplasmic reticulum membrane. acyl-CoA:sterol acyltransferase (oleoyl-CoA:lanosterol), ER membrane (EC 2.3.1.26), encoded by RHTO_00726. MetaNetX MNXR119159. Included by getModelFromHomology
- oleoyl-CoA + zymosterol → CoA + zymosteryl oleate in the endoplasmic reticulum membrane. acyl-CoA:sterol acyltransferase (oleoyl-CoA:zymosterol), ER membrane (EC 2.3.1.26), encoded by RHTO_00726. Included by getModelFromHomology
- palmitoleoyl-CoA(4-) + episterol → CoA + episteryl palmitoleate in the endoplasmic reticulum membrane. acyl-CoA:sterol acyltransferase (palmitoleoyl-CoA:episterol), ER membrane (EC 2.3.1.26), encoded by RHTO_00726. Included by getModelFromHomology
- palmitoleoyl-CoA(4-) + ergosterol → CoA + ergosteryl palmitoleate in the endoplasmic reticulum membrane. acyl-CoA:sterol acyltransferase (palmitoleoyl-CoA:ergosterol), ER membrane (EC 2.3.1.26), encoded by RHTO_00726. Included by getModelFromHomology
- palmitoleoyl-CoA(4-) + fecosterol → CoA + fecosteryl palmitoleate in the endoplasmic reticulum membrane. acyl-CoA:sterol acyltransferase (palmitoleoyl-CoA:fecosterol), ER membrane (EC 2.3.1.26), encoded by RHTO_00726. Included by getModelFromHomology
- palmitoleoyl-CoA(4-) + lanosterol → CoA + lanosteryl palmitoleate in the endoplasmic reticulum membrane. acyl-CoA:sterol acyltransferase (palmitoleoyl-CoA:lanosterol), ER membrane (EC 2.3.1.26), encoded by RHTO_00726. Included by getModelFromHomology
- palmitoleoyl-CoA(4-) + zymosterol → CoA + zymosteryl palmitoleate in the endoplasmic reticulum membrane. acyl-CoA:sterol acyltransferase (palmitoleoyl-CoA:zymosterol), ER membrane (EC 2.3.1.26), encoded by RHTO_00726. Included by getModelFromHomology
- ergosta-5,7,22,24(28)-tetraen-3beta-ol + H+ + NADPH → ergosterol + NADP(+) in the endoplasmic reticulum. C-s24 sterol reductase (EC 1.3.1.71), encoded by RHTO_07628. Rhea 18501; KEGG R05641; MetaNetX MNXR96407. Included by getModelFromHomology
- (S)-2,3-epoxysqualene → lanosterol in the cytoplasm. lanosterol synthase (EC 5.4.99.7), encoded by RHTO_04192. Rhea 14621; KEGG R03199; MetaNetX MNXR101117;MNXR124219. Included by getModelFromHomology
- 2 H+ + lanosterol + 3 NADPH + 3 oxygen → 4,4-dimethyl-5alpha-cholesta-8,14,24-trien-3beta-ol + formate + 4 H2O + 3 NADP(+) in the cytoplasm. cytochrome P450 lanosterol 14-alpha-demethylase (NADP) (EC 1.14.13.70, 1.6.2.4), encoded by RHTO_03865 and RHTO_06309. Rhea 25286; KEGG R05640; MetaNetX MNXR109729;MNXR124240. Included by getModelFromHomology
- 4,4-dimethyl-5alpha-cholesta-8,14,24-trien-3beta-ol + H+ + NADPH → 14-demethyllanosterol + NADP(+) in the cytoplasm. C-14 sterol reductase (EC 1.3.1.70), encoded by RHTO_02033. Rhea 18561; KEGG R05639; MetaNetX MNXR109728;MNXR124241;MNXR139386. Included by getModelFromHomology
- 14-demethyllanosterol + 3 H+ + 3 NADPH + 3 oxygen → 4beta-methylzymosterol-4alpha-carboxylic acid + 4 H2O + 3 NADP(+) in the cytoplasm. C-4 sterol methyl oxidase (4,4-dimethylzymosterol) (EC 1.14.13.72), encoded by RHTO_02642. Rhea 33443; KEGG R07509; MetaNetX MNXR126638;MNXR139542. Included by getModelFromHomology
- 4beta-methylzymosterol-4alpha-carboxylic acid + NAD → 3-dehydro-4-methylzymosterol + CO2 + H+ + NADH in the cytoplasm. C-3 sterol dehydrogenase (4-methylzymosterol) (EC 1.1.1.170), encoded by RHTO_05176. Rhea 47160; MetaNetX MNXR128630. Included by getModelFromHomology
- 3-dehydro-4-methylzymosterol + H+ + NADPH → 4alpha-methylzymosterol + NADP(+) in the cytoplasm. C-3 sterol keto reductase (4-methylzymosterol) (EC 1.1.1.270), encoded by RHTO_07171. Rhea 36379; KEGG R07495; MetaNetX MNXR111123;MNXR123714;MNXR140978;MNXR142576. Identified by MENECO to produce biomass components
- 4alpha-methylzymosterol + H+ + NADPH + oxygen → H2O + NADP(+) + zymosterol intermediate 1a in the cytoplasm. C-4 methyl sterol oxidase (EC 1.14.13.72), encoded by RHTO_02642. Rhea 46472; MetaNetX MNXR128521. Included by getModelFromHomology
- NADP(+) + zymosterol intermediate 1c → CO2 + H+ + NADPH + zymosterol intermediate 2 in the cytoplasm. C-3 sterol dehydrogenase (EC 1.1.1.170), encoded by RHTO_05176. Included by getModelFromHomology
- H+ + NADPH + zymosterol intermediate 2 → NADP(+) + zymosterol in the cytoplasm. C-3 sterol keto reductase (zymosterol) (EC 1.1.1.270), encoded by RHTO_07171. Rhea 33459; MetaNetX MNXR123719. Identified by MENECO to produce biomass components
- S-adenosyl-L-methionine + zymosterol → fecosterol + H+ + S-adenosyl-L-homocysteine in the cytoplasm. S-adenosyl-methionine delta-24-sterol-c-methyltransferase (EC 2.1.1.41), encoded by RHTO_00856. Rhea 21128; KEGG R04427; MetaNetX MNXR104270. Included by getModelFromHomology
- fecosterol → episterol in the cytoplasm. C-8 sterol isomerase (EC 5.-.-.-), encoded by RHTO_02709. Rhea 33435; KEGG R07497; MetaNetX MNXR96432. Included by getModelFromHomology
- episterol + H+ + NADPH + oxygen → ergosta-5,7,24(28)-trien-3beta-ol + 2 H2O + NADP(+) in the cytoplasm. C-5 sterol desaturase (EC 1.14.19.20), encoded by RHTO_05229. Rhea 33463; MetaNetX MNXR126641;MNXR137205. Included by getModelFromHomology
- ergosta-5,7,24(28)-trien-3beta-ol + H+ + NADPH + oxygen → ergosta-5,7,22,24(28)-tetraen-3beta-ol + 2 H2O + NADP(+) in the cytoplasm. C-22 sterol desaturase (NADP) (EC 1.14.19.41), encoded by RHTO_01252. Rhea 33467; KEGG R07506; MetaNetX MNXR111127;MNXR123636. Included by getModelFromHomology
- H+ + NADPH + oxygen + zymosterol intermediate 1a → 2 H2O + NADP(+) + zymosterol intermediate 1b in the cytoplasm. C-4 methyl sterol oxidase (EC 1.14.13.72), encoded by RHTO_02642. Rhea 46476; MetaNetX MNXR128522. Included by getModelFromHomology
- H+ + NADPH + oxygen + zymosterol intermediate 1b → H2O + NADP(+) + zymosterol intermediate 1c in the cytoplasm. C-4 methyl sterol oxidase (EC 1.14.13.72), encoded by RHTO_02642. Included by getModelFromHomology
- H+ + NADH + oxygen + squalene → (S)-2,3-epoxysqualene + H2O + NAD in the endoplasmic reticulum. squalene epoxidase (NAD) (EC 1.14.14.17), encoded by RHTO_01745. MetaNetX MNXR104528. Included by getModelFromHomology
- H+ + NADPH + oxygen + squalene → (S)-2,3-epoxysqualene + H2O + NADP(+) in the endoplasmic reticulum. squalene epoxidase (NADP) (EC 1.14.14.17), encoded by RHTO_01745. KEGG R02874; MetaNetX MNXR104447. Included by getModelFromHomology
- 2 farnesyl diphosphate + H+ + NADPH → 2 diphosphate + NADP(+) + squalene in the cytoplasm. squalene synthase (EC 2.5.1.21), encoded by RHTO_02590. Rhea 32295; KEGG R06223; MetaNetX MNXR104529. Included by getModelFromHomology
- ergosteryl palmitoleate + H2O → ergosterol + H+ + palmitoleate in the lipid particle. ergosteryl ester hydrolase (16:1), lipid particle (EC 3.1.1.13), encoded by RHTO_01062. Included by getModelFromHomology
- H2O + ergosteryl oleate → ergosterol + H+ + oleate in the lipid particle. ergosteryl ester hydrolase (18:1), lipid particle (EC 3.1.1.13), encoded by RHTO_01062. MetaNetX MNXR119162. Included by getModelFromHomology

Genes: RHTO_00726, RHTO_02033, RHTO_01252, RHTO_05176, RHTO_07171, RHTO_02642, RHTO_05229, RHTO_02709, RHTO_07628, RHTO_03865, RHTO_06309, RHTO_04192, RHTO_00856, RHTO_01745, RHTO_02590, RHTO_01062